Path2Models BMID000000141785: Streptomycin biosynthesis
Organism: Arthrobacter sp. (strain FB24)
20 reactions and 21 genes.
The model assigns no subsystems; reactions are grouped by the KEGG pathway of their KEGG reaction, so a group may be only a fragment of its pathway. Arrows are two-way because the pipeline did not curate directions.

reaction | equation | compartment | EC | gene rule | PMID
ATP:D-glucose 6-phosphotransferase | H(+) + beta-D-glucose 6-phosphate(2-) + ADP <-> ATP + D-glucopyranose | intracellular | 2.7.1.1, 2.7.1.2 | Arth_0183 or Arth_0580 or Arth_1548 or Arth_1710 | -
1D-myo-inositol-3-phosphate lyase (isomerizing) | beta-D-glucose 6-phosphate(2-) <-> 1D-myo-inositol 3-phosphate(2-) | intracellular | 5.5.1.4 | Arth_2905 or MetaCyc_GHIF_2972_MONOMER | -
1D-myo-Inositol 3-phosphate phosphohydrolase | H2O + 1D-myo-inositol 3-phosphate(2-) <-> myo-inositol + phosphate | intracellular | 3.1.3.25 | Arth_1299 or MetaCyc_GHIF_835_MONOMER or MetaCyc_GHIF_1327_MONOMER | -
myo-Inositol:NAD+ 2-oxidoreductase | H(+) + NADH(2-) + 2,4,6/3,5-pentahydroxycyclohexanone <-> myo-inositol + NAD(+) | intracellular | 1.1.1.18 | Arth_0825 or Arth_0833 or Arth_0834 | -
dTDP-6-deoxy-L-talose:NADP+ 4-oxidoreductase | H(+) + dTDP-4-dehydro-6-deoxy-L-mannose(2-) + NADPH <-> NADP(+) + dTDP-6-deoxy-beta-L-mannose | intracellular | 1.1.1.133, 1.1.1.134 | Arth_2678 or MetaCyc_GHIF_2742_MONOMER | -
R05516 | dTDP-6-deoxy-beta-L-mannose <-> dTDP-L-dihydrostreptose(2-) | intracellular | - | - | -
dTDP-L-dihydrostreptose:streptidine-6-phosphate dihydrostreptosyltransferase | H(+) + dTDP + O-(1->4)-alpha-L-dihydrostreptosylstreptidine 6-phosphate zwitterion <-> streptidine 6-phosphate + dTDP-L-dihydrostreptose(2-) | intracellular | 2.4.2.27 | - | -
R05547 | 1D-3-amino-1-guanidino-1,3-dideoxy-scyllo-inositol 6-phosphate + L-argininium(1+) <-> L-ornithinium(1+) + streptidine 6-phosphate | intracellular | - | - | -
L-Arginine:1-amino-1-deoxy-scyllo-inositol-4-phosphate amindinotransferase | L-ornithinium(1+) + 1-guanidino-1-deoxy-scyllo-inositol 4-phosphate(1-) <-> 1-ammonio-1-deoxy-scyllo-inositol 4-phosphate(1-) + L-argininium(1+) | intracellular | 2.1.4.2 | - | -
ATP:1-amino-1-deoxy-scyllo-inositol 4-phosphotransferase | H(+) + 1-ammonio-1-deoxy-scyllo-inositol 4-phosphate(1-) + ADP <-> 1-ammonio-1-deoxy-scyllo-inositol + ATP | intracellular | 2.7.1.65 | - | -
dTDP-4-dehydro-6-deoxy-D-glucose 3,5-epimerase | dTDP-4-dehydro-6-deoxy-L-mannose(2-) <-> dTDP-4-dehydro-6-deoxy-alpha-D-glucose | intracellular | 5.1.3.13 | Arth_2678 or MetaCyc_GHIF_2742_MONOMER | -
dTDPglucose 4,6-hydro-lyase | H2O + dTDP-4-dehydro-6-deoxy-alpha-D-glucose <-> dTDP-alpha-D-glucose | intracellular | 4.2.1.46 | Arth_2679 or MetaCyc_GHIF_2743_MONOMER | -
dTTP:alpha-D-glucose-1-phosphate thymidylyltransferase | H(+) + diphosphate(3-) + dTDP-alpha-D-glucose <-> H(+) + dTTP(3-) + alpha-D-glucose 1-phosphate(2-) | intracellular | 2.7.7.24, 2.7.7.33 | Arth_2688 or MetaCyc_GHIF_2752_MONOMER | -
alpha-D-Glucose 1-phosphate 1,6-phosphomutase | beta-D-glucose 6-phosphate(2-) <-> alpha-D-glucose 1-phosphate(2-) | intracellular | 5.4.2.2, 5.4.2.5 | Arth_0131 | -
ATP:1D-1-guanidino-3-amino-1,3-dideoxy-scyllo-inositol 6-phosphotransferase | H(+) + 1D-3-amino-1-guanidino-1,3-dideoxy-scyllo-inositol 6-phosphate + ADP <-> ATP + 1D-3-ammmonio-1-guanidiniumyl-1,3-dideoxy-scyllo-inositol(2+) | intracellular | 2.7.1.- | - | -
1D-1-Guanidino-3-amino-1,3-dideoxy-scyllo-inositol:pyruvate aminotransferase | pyruvate + 1D-3-ammmonio-1-guanidiniumyl-1,3-dideoxy-scyllo-inositol(2+) <-> L-alanine zwitterion + 1D-1-guanidiniumyl-1-deoxy-3-dehydro-scyllo-inositol(1+) | intracellular | 2.6.1.56 | - | -
R08843 | 2 H(+) + 1D-1-guanidiniumyl-1-deoxy-3-dehydro-scyllo-inositol(1+) <-> 1-guanidiniumyl-1-deoxy-scyllo-inositol(1+) | intracellular | - | - | -
1-Guanidino-1-deoxy-scyllo-inositol-4-phosphate 4-phosphohydrolase | H2O + 1-guanidino-1-deoxy-scyllo-inositol 4-phosphate(1-) <-> 1-guanidiniumyl-1-deoxy-scyllo-inositol(1+) + phosphate | intracellular | 3.1.3.40 | - | -
ATP:streptomycin 6-phosphotransferase | H(+) + streptomycin 6-phosphate(1+) + ADP <-> streptomycin(3+) + ATP | intracellular | 2.7.1.72 | MetaCyc_GHIF_1442_MONOMER | -
Streptomycin-6-phosphate phosphohydrolase | H2O + streptomycin 6-phosphate(1+) <-> streptomycin(3+) + phosphate | intracellular | 3.1.3.39 | MetaCyc_GHIF_4344_MONOMER | -

Genes: Arth_0183, Arth_0580, Arth_1548, Arth_1710, Arth_1299, MetaCyc_GHIF_835_MONOMER, MetaCyc_GHIF_1327_MONOMER, Arth_2905, MetaCyc_GHIF_2972_MONOMER, Arth_2678, MetaCyc_GHIF_2742_MONOMER, Arth_2679, MetaCyc_GHIF_2743_MONOMER, Arth_2688, MetaCyc_GHIF_2752_MONOMER, Arth_0131, Arth_0825, Arth_0833, Arth_0834, MetaCyc_GHIF_1442_MONOMER, MetaCyc_GHIF_4344_MONOMER